Generated by homology with MetaCyc database (JunGeng/Microbiota-D3): 1-butanol autotrophic biosynthesis (engineered)
Organism: Turicibacter sanguinis
4 reactions and 4 genes.

- 2-phospho-D-glycerate ⇌ 3-phospho-D-glycerate in the system. 2,3-bisphosphoglycerate-independent phosphoglycerate mutase;2,3-bisphosphoglycerate-dependent phosphoglycerate mutase;cofactor-independent phosphoglycerate mutase (EC 5.4.2.12), encoded by WP_055276022.1.
- ATP + 3-phospho-D-glycerate ⇌ ADP + 3-phospho-D-glyceroyl-phosphate in the system. phosphoglycerate kinase;3-phosphoglycerate kinase (EC 2.7.2.3), encoded by WP_055243362.1.
- 2-phospho-D-glycerate ⇌ phosphoenolpyruvate + H2O in the system. enolase;phosphoglycerate enolase;phosphopyruvate hydratase (EC 4.2.1.11), encoded by eno [WP_006785196.1].
- ADP + phosphoenolpyruvate + H+ → ATP + pyruvate in the system. pyruvate kinase (EC 2.7.1.40), encoded by WP_055276458.1.